Nicotinate and nicotinamide metabolism - Candidatus Arthromitus sp. SFB-mouse-Yit
KEGG pathway asm00760
Organism: Candidatus Arthromitus sp. SFB-mouse-Yit (Prokaryotes > Bacteria > Clostridia > Neoarthromitus)
Derived from the reference map by orthology, which does not show that the pathway is active here.
Class: Metabolism > Metabolism of cofactors and vitamins

[Reactions]
* Nicotinate D-ribonucleotide <=> Deamino-NAD+. ATP + Nicotinate D-ribonucleotide <=> Diphosphate + Deamino-NAD+ (R03005, EC 2.7.7.18). Catalysed by nicotinate-nucleotide adenylyltransferase: nadD (MOUSESFB_0398).
* Deamino-NAD+ => NAD+. ATP + Deamino-NAD+ + L-Glutamine + H2O <=> AMP + Diphosphate + NAD+ + L-Glutamate (R00257, EC 6.3.5.1). Catalysed by NAD+ synthase (glutamine-hydrolysing): nadE (MOUSESFB_0197).
* Nicotinate D-ribonucleotide <=> Nicotinate. Nicotinate D-ribonucleotide + Diphosphate + ADP + Orthophosphate <=> Nicotinate + 5-Phospho-alpha-D-ribose 1-diphosphate + ATP + H2O + H+ (R01724, EC 6.3.4.21). Catalysed by nicotinate phosphoribosyltransferase: pncB (MOUSESFB_0508).
* Nicotinate D-ribonucleoside <=> Nicotinate. Nicotinate D-ribonucleoside + Orthophosphate <=> Nicotinate + alpha-D-Ribose 1-phosphate + H+ (R02295, EC 2.4.2.1). Catalysed by purine-nucleoside phosphorylase: pnp (MOUSESFB_0338).
* Nicotinamide D-ribonucleotide <=> NAD+. ATP + Nicotinamide D-ribonucleotide <=> Diphosphate + NAD+ (R00137, EC 2.7.7.18). Catalysed by nicotinate-nucleotide adenylyltransferase: nadD.
* NAD+ => NADP+. ATP + NAD+ <=> ADP + NADP+ (R00104, EC 2.7.1.23). Catalysed by NAD+ kinase: MOUSESFB_0617.
* Nicotinamide-beta-riboside <=> Nicotinamide. Nicotinamide-beta-riboside + Orthophosphate <=> Nicotinamide + alpha-D-Ribose 1-phosphate (R02294, EC 2.4.2.1). Catalysed by purine-nucleoside phosphorylase: pnp.
